AGORA2 Enterococcus faecium UAA909: Alanine and aspartate metabolism
Organism: Enterococcus faecium UAA909
6 reactions and 8 genes.

- L-alanine <-> D-alanine in the cytosol. Alanine Racemase (EC 5.1.1.1), encoded by 1157476.3.197.peg.
- 2 D-alanine + ATP -> ADP + D-Alanyl-D-alanine + H+ + phosphate in the cytosol. D-alanine--D-alanine ligase (EC 6.3.2.4), no gene assigned.
- N(omega)-(L-Arginino)succinate <-> L-arginine + Fumarate in the cytosol. Argininosuccinate Lyase (EC 4.3.2.1), encoded by 1157476.3.1070_25.peg.
- L-aspartate + ATP + L-glutamine + H2O -> AMP + L-asparagine + L-glutamate + H+ + Diphosphate in the cytosol. Asparagine Synthase (Glutamine-Hydrolysing) (EC 6.3.5.4), encoded by 1157476.3.563_11.peg.
- L-asparagine + H2O -> L-aspartate + Ammonium in the cytosol. L-Asparagine Amidohydrolase / Cyanoamino Acid Metabolism / Nitrogen Metabolism Ec:3.5.1.1 Ec:3.5.1.38, encoded by 1157476.3.1562_15.peg.
- 2-Oxoglutarate + L-aspartate <-> L-glutamate + Oxaloacetate in the cytosol. Aspartate Transaminase (EC 2.6.1.1), encoded by 1157476.3.1284.peg or 1157476.3.1451.peg or 1157476.3.1820.peg or 1157476.3.2508.peg.

Genes: 1157476.3.197.peg, 1157476.3.1070_25.peg, 1157476.3.563_11.peg, 1157476.3.1284.peg, 1157476.3.1451.peg, 1157476.3.1820.peg, 1157476.3.2508.peg, 1157476.3.1562_15.peg